46503.2312 (emmamglass/PATHGENN): Retinol metabolism
Organism: Parabacteroides merdae
3 reactions and 2 genes.
The model file names no subsystems; reactions are grouped by the subsystem or pathway that their identifiers have in BiGG, VMH, KEGG or MetaCyc, so a group may be only a fragment of its pathway.
The model names genes by KEGG entries, such as bfr:BF1290. These are probably homologs, not this organism's own genes.

1. Retinol Dehydrogenase, EC 1.1.1.1, 1.1.1.105
   Retinol + NAD <-> Retinal + NADH + H+  (cytosol)
   Genes: bfr:BF1290

2. Retinol: Nadp+ Oxidoreductase, EC 1.1.1.-, 1.1.1.300
   NADP + Retinol <-> NADPH + H+ + Retinal  (cytosol)
   Genes: bvu:BVU_1966

3. rxn11894, EC 1.1.1.-
   9-cis-Retinol + NADP <-> 9-cis-Retinal + NADPH + H+  (cytosol)
   Genes: bvu:BVU_1966